A KEGG organism pathway
Organism: Propioniciclava sp. MC1595 (Prokaryotes > Bacteria > Actinomycetota > Propioniciclava) (part 1 of 2)
Genes are placed on KEGG's reference pathway by orthology. The organism may not use every step.

Reaction sequence 1:
(1) beta-D-Glucose 6-phosphate <=> D-Glucono-1,5-lactone 6-phosphate. beta-D-Glucose 6-phosphate + NADP+ <=> D-Glucono-1,5-lactone 6-phosphate + NADPH + H+ (R02736, EC 1.1.1.363, 1.1.1.49). Catalysed by glucose-6-phosphate 1-dehydrogenase: J4N02_02950, J4N02_05870. Alternatively: beta-D-Glucose 6-phosphate + NAD+ <=> D-Glucono-1,5-lactone 6-phosphate + NADH + H+ (R10907, EC 1.1.1.363, 1.1.1.388). Catalysed by glucose-6-phosphate 1-dehydrogenase: J4N02_02950, J4N02_05870; NAD+ dependent glucose-6-phosphate dehydrogenase: J4N02_06995.
(2) D-Glucono-1,5-lactone 6-phosphate <=> 6-Phospho-D-gluconate. D-Glucono-1,5-lactone 6-phosphate + H2O <=> 6-Phospho-D-gluconate (R02035, EC 3.1.1.31). Catalysed by 6-phosphogluconolactonase: pgl (J4N02_05860); 6-phosphogluconolactonase: J4N02_00795.
(3) 6-Phospho-D-gluconate <=> D-Ribulose 5-phosphate. 6-Phospho-D-gluconate + NADP+ <=> D-Ribulose 5-phosphate + CO2 + NADPH + H+ (R01528, EC 1.1.1.44). Catalysed by 6-phosphogluconate dehydrogenase: gndA (J4N02_10725), gnd (J4N02_13140). Alternatively: 6-Phospho-D-gluconate + NAD+ <=> D-Ribulose 5-phosphate + CO2 + NADH + H+ (R10221, EC 1.1.1.343). Catalysed by 6-phosphogluconate dehydrogenase: gndA, gnd.
(4) D-Ribulose 5-phosphate <=> D-Xylulose 5-phosphate (R01529, EC 5.1.3.1). Catalysed by ribulose-phosphate 3-epimerase: rpe (J4N02_08540).
(5) From the product of step 3: D-Ribulose 5-phosphate <=> D-Ribose 5-phosphate. D-Ribose 5-phosphate <=> D-Ribulose 5-phosphate (R01056, EC 5.3.1.6). Catalysed by ribose 5-phosphate isomerase B: J4N02_10665.
(6) D-Ribose 5-phosphate + D-Xylulose 5-phosphate <=> Sedoheptulose 7-phosphate + D-Glyceraldehyde 3-phosphate. Sedoheptulose 7-phosphate + D-Glyceraldehyde 3-phosphate <=> D-Ribose 5-phosphate + D-Xylulose 5-phosphate (R01641, EC 2.2.1.1). Catalysed by transketolase: J4N02_04895.
(7) Sedoheptulose 7-phosphate + D-Glyceraldehyde 3-phosphate <=> D-Erythrose 4-phosphate + D-Fructose 6-phosphate (R08575, EC 2.2.1.2). Catalysed by transaldolase: tal (J4N02_05875).
(8) D-Erythrose 4-phosphate + D-Xylulose 5-phosphate <=> D-Fructose 6-phosphate + D-Glyceraldehyde 3-phosphate. D-Fructose 6-phosphate + D-Glyceraldehyde 3-phosphate <=> D-Erythrose 4-phosphate + D-Xylulose 5-phosphate (R01067, EC 2.2.1.1). Catalysed by transketolase: J4N02_04895.
(9) D-Fructose 6-phosphate <=> alpha-D-Glucose 6-phosphate. alpha-D-Glucose 6-phosphate <=> D-Fructose 6-phosphate (R13199, EC 5.3.1.9). Catalysed by glucose-6-phosphate isomerase: pgi (J4N02_03795).
(10) alpha-D-Glucose 6-phosphate <=> beta-D-Glucose 6-phosphate (R02739, EC 5.1.3.15, 5.3.1.9). Catalysed by glucose-6-phosphate 1-epimerase: J4N02_03905; glucose-6-phosphate isomerase: pgi.

Reaction sequence 2:
(1) Nitrate <=> Nitrite. Nitrite + Acceptor + H2O <=> Nitrate + Reduced acceptor (R00798, EC 1.7.99.-). Catalysed by nitrate reductase / nitrite oxidoreductase, alpha subunit: J4N02_05270; nitrate reductase / nitrite oxidoreductase, beta subunit: narH (J4N02_05265); nitrate reductase gamma subunit: narI (J4N02_05255). Alternatively: Nitrate + Hydroquinone <=> Nitrite + Quinone + H2O (R09497, EC 1.7.5.1). Catalysed by nitrate reductase / nitrite oxidoreductase, alpha subunit: J4N02_05270; nitrate reductase / nitrite oxidoreductase, beta subunit: narH; nitrate reductase gamma subunit: narI.
(2) Nitrite <=> Ammonia. Ammonia + 2 H2O + 6 Ferricytochrome c <=> Nitrite + 6 Ferrocytochrome c + 6 H+ (R05712, EC 1.7.2.2). Catalysed by nitrite reductase (cytochrome c-552): J4N02_15530; cytochrome c nitrite reductase small subunit: nrfH (J4N02_15525).

Reaction sequence 3:
(1) Acetyl-CoA <=> Acetyl phosphate. Acetyl-CoA + Orthophosphate <=> CoA + Acetyl phosphate (R00230, EC 2.3.1.8). Catalysed by phosphate acetyltransferase: pta (J4N02_01345).
(2) Acetyl phosphate <=> Acetate. ATP + Acetate <=> ADP + Acetyl phosphate (R00315, EC 2.7.2.1). Catalysed by acetate kinase: J4N02_01340.

Reaction sequence 4:
(1) Phosphoenolpyruvate + CO2 <=> Oxaloacetate. Orthophosphate + Oxaloacetate <=> H2O + Phosphoenolpyruvate + CO2 (R00345, EC 4.1.1.31). Catalysed by phosphoenolpyruvate carboxylase: ppc (J4N02_09035).
(2) Oxaloacetate <=> (S)-Malate. (S)-Malate + NAD+ <=> Oxaloacetate + NADH + H+ (R00342, EC 1.1.1.37). Catalysed by malate dehydrogenase: J4N02_10510.

Reaction sequence 5 (genes listed for only part of it):
(1) Acetyl-CoA <=> Pyruvate. 2 Reduced ferredoxin + Acetyl-CoA + CO2 + 2 H+ <=> 2 Oxidized ferredoxin + Pyruvate + CoA (R01196, EC 1.2.7.1, 1.2.7.11). Catalysed by 2-oxoglutarate/2-oxoacid ferredoxin oxidoreductase subunit alpha: J4N02_12505; 2-oxoglutarate/2-oxoacid ferredoxin oxidoreductase subunit beta: J4N02_12510; pyruvate-ferredoxin/flavodoxin oxidoreductase: nifJ (J4N02_02815). Alternatively: Pyruvate + CoA + Oxidized flavodoxin <=> Acetyl-CoA + CO2 + Reduced flavodoxin (R10866, EC 1.2.8.1). Catalysed by pyruvate-ferredoxin/flavodoxin oxidoreductase: nifJ.
(2) Pyruvate <=> Phosphoenolpyruvate. ATP + Pyruvate + Orthophosphate <=> AMP + Phosphoenolpyruvate + Diphosphate (R00206, EC 2.7.9.1). Catalysed by pyruvate, orthophosphate dikinase: J4N02_12945.
(3) Phosphoenolpyruvate <=> Oxaloacetate. Reaction R00345 (ppc), as in step 1 of reaction sequence 4.
Alternative to steps 2-3: Pyruvate <=> Oxaloacetate. ATP + Pyruvate + HCO3- <=> ADP + Orthophosphate + Oxaloacetate (R00344, EC 6.4.1.1). Catalysed by pyruvate carboxylase: J4N02_16165.
(4) Oxaloacetate <=> (S)-Malate. Reaction R00342 (J4N02_10510), as in step 2 of reaction sequence 4.
(5) (S)-Malate <=> Fumarate. (S)-Malate <=> Fumarate + H2O (R01082, EC 4.2.1.2). Catalysed by fumarate hydratase, class I: J4N02_00895; fumarate hydratase, class II: fumC (J4N02_02370).
(6) Fumarate <=> Succinate. Quinone + Succinate <=> Hydroquinone + Fumarate (R02164, EC 1.3.5.1). Catalysed by succinate dehydrogenase flavoprotein subunit: J4N02_07695, J4N02_10010; succinate dehydrogenase iron-sulfur subunit: J4N02_07700, J4N02_10005; succinate dehydrogenase cytochrome b subunit: J4N02_07690, J4N02_10015.
(7) Succinate <=> Succinyl-CoA. ATP + Succinate + CoA <=> ADP + Orthophosphate + Succinyl-CoA (R00405, EC 6.2.1.5). Catalysed by succinyl-CoA synthetase alpha subunit: sucD (J4N02_06170); succinyl-CoA synthetase beta subunit: sucC (J4N02_06165).
(8) Succinyl-CoA <=> 2-Oxoglutarate. 2 Reduced ferredoxin + Succinyl-CoA + CO2 + 2 H+ <=> 2 Oxidized ferredoxin + 2-Oxoglutarate + CoA (R01197, EC 1.2.7.11, 1.2.7.3). Catalysed by 2-oxoglutarate/2-oxoacid ferredoxin oxidoreductase subunit alpha: J4N02_12505; 2-oxoglutarate/2-oxoacid ferredoxin oxidoreductase subunit beta: J4N02_12510.
(9) 2-Oxoglutarate <=> Isocitrate. Isocitrate + NADP+ <=> 2-Oxoglutarate + CO2 + NADPH + H+ (R00267, EC 1.1.1.42). Catalysed by isocitrate dehydrogenase: J4N02_04800.
(10) Isocitrate <=> cis-Aconitate. Isocitrate <=> cis-Aconitate + H2O (R01900, EC 4.2.1.3). Catalysed by aconitate hydratase A / 2-methylisocitrate dehydratase: acnA (J4N02_07870).
(11) cis-Aconitate <=> Citrate. Citrate <=> cis-Aconitate + H2O (R01325, EC 4.2.1.3). Catalysed by aconitate hydratase A / 2-methylisocitrate dehydratase: acnA.
(12) Citrate <=> (3S)-Citryl-CoA. Reaction R01322. No gene is listed for this step.
(13) (3S)-Citryl-CoA <=> Oxaloacetate + Acetyl-CoA. Reaction R00354. No gene is listed for this step.

Reaction sequence 6 (genes listed for only part of it):
(1) CO2 + D-Ribulose 1,5-bisphosphate <=> 3-Phospho-D-glycerate. Reaction R00024. No gene is listed for this step.
(2) 3-Phospho-D-glycerate <=> 3-Phospho-D-glyceroyl phosphate. ATP + 3-Phospho-D-glycerate <=> ADP + 3-Phospho-D-glyceroyl phosphate (R01512, EC 2.7.2.3). Catalysed by phosphoglycerate kinase: J4N02_05830.
(3) 3-Phospho-D-glyceroyl phosphate <=> D-Glyceraldehyde 3-phosphate. D-Glyceraldehyde 3-phosphate + Orthophosphate + NAD+ <=> 3-Phospho-D-glyceroyl phosphate + NADH + H+ (R01061, EC 1.2.1.12). Catalysed by glyceraldehyde 3-phosphate dehydrogenase (phosphorylating): gap (J4N02_05825).
(4) D-Glyceraldehyde 3-phosphate <=> Glycerone phosphate (R01015, EC 5.3.1.1). Catalysed by triosephosphate isomerase (TIM): J4N02_05835.
(5) D-Glyceraldehyde 3-phosphate + Glycerone phosphate <=> D-Fructose 1,6-bisphosphate. D-Fructose 1,6-bisphosphate <=> Glycerone phosphate + D-Glyceraldehyde 3-phosphate (R01068, EC 4.1.2.13). Catalysed by fructose-bisphosphate aldolase, class II: fbaA (J4N02_04310).
(6) D-Fructose 1,6-bisphosphate <=> D-Fructose 6-phosphate. D-Fructose 1,6-bisphosphate + H2O <=> D-Fructose 6-phosphate + Orthophosphate (R00762, EC 3.1.3.11). Catalysed by fructose-1,6-bisphosphatase II: glpX (J4N02_12700).
(7) D-Fructose 6-phosphate + D-Glyceraldehyde 3-phosphate <=> D-Erythrose 4-phosphate + D-Xylulose 5-phosphate. Reaction R01067 (J4N02_04895), as in step 8 of reaction sequence 1.
(8) D-Erythrose 4-phosphate + Glycerone phosphate <=> Sedoheptulose 1,7-bisphosphate. Sedoheptulose 1,7-bisphosphate <=> Glycerone phosphate + D-Erythrose 4-phosphate (R01829, EC 4.1.2.13). Catalysed by fructose-bisphosphate aldolase, class II: fbaA.
(9) From the product of step 7: D-Erythrose 4-phosphate + D-Fructose 6-phosphate <=> Sedoheptulose 7-phosphate + D-Glyceraldehyde 3-phosphate. Reaction R08575 (tal), as in step 7 of reaction sequence 1.
(10) From the product of step 8: Sedoheptulose 1,7-bisphosphate <=> Sedoheptulose 7-phosphate. Reaction R01845. No gene is listed for this step.
(11) Sedoheptulose 7-phosphate + D-Glyceraldehyde 3-phosphate <=> D-Ribose 5-phosphate + D-Xylulose 5-phosphate. Reaction R01641 (J4N02_04895), as in step 6 of reaction sequence 1.
(12) D-Ribose 5-phosphate <=> D-Ribulose 5-phosphate. Reaction R01056 (J4N02_10665), as in step 5 of reaction sequence 1.
(13) From the product of step 11: D-Xylulose 5-phosphate <=> D-Ribulose 5-phosphate. Reaction R01529 (rpe), as in step 4 of reaction sequence 1.
(14) D-Ribulose 5-phosphate <=> D-Ribulose 1,5-bisphosphate. Reaction R01523. No gene is listed for this step.

Reaction sequence 7 (genes listed for only part of it):
(1) D-Gluconic acid <=> 2-Dehydro-3-deoxy-D-gluconate. Reaction R01538. No gene is listed for this step.
(2) 2-Dehydro-3-deoxy-D-gluconate <=> 2-Dehydro-3-deoxy-6-phospho-D-gluconate. ATP + 2-Dehydro-3-deoxy-D-gluconate <=> ADP + 2-Dehydro-3-deoxy-6-phospho-D-gluconate (R01541, EC 2.7.1.45). Catalysed by 2-dehydro-3-deoxygluconokinase: J4N02_04150, J4N02_08935.
(3) 2-Dehydro-3-deoxy-6-phospho-D-gluconate <=> D-Glyceraldehyde 3-phosphate + Pyruvate (R05605, EC 4.1.2.14). Catalysed by 2-dehydro-3-deoxyphosphogluconate aldolase / (4S)-4-hydroxy-2-oxoglutarate aldolase: J4N02_03785, J4N02_04145.
(4) D-Glyceraldehyde 3-phosphate <=> 3-Phospho-D-glyceroyl phosphate. Reaction R01061 (gap), as in step 3 of reaction sequence 6.
(5) 3-Phospho-D-glyceroyl phosphate <=> 3-Phospho-D-glycerate. Reaction R01512 (J4N02_05830), as in step 2 of reaction sequence 6.

Reaction sequence 8 (genes listed for only part of it):
(1) Sulfate <=> Adenylyl sulfate. ATP + Sulfate <=> Diphosphate + Adenylyl sulfate (R00529, EC 2.7.7.4). Catalysed by sulfate adenylyltransferase subunit 1: J4N02_12490; sulfate adenylyltransferase subunit 2: cysD (J4N02_12485).
(2) Adenylyl sulfate <=> 3'-Phosphoadenylyl sulfate. Reaction R00509. No gene is listed for this step.
(3) 3'-Phosphoadenylyl sulfate <=> Sulfite. Thioredoxin + 3'-Phosphoadenylyl sulfate <=> Thioredoxin disulfide + Sulfite + Adenosine 3',5'-bisphosphate (R02021, EC 1.8.4.8). Catalysed by phosphoadenosine phosphosulfate reductase: J4N02_12480.
(4) Sulfite <=> Hydrogen sulfide. Hydrogen sulfide + 6 Oxidized ferredoxin + 3 H2O <=> Sulfite + 6 Reduced ferredoxin + 6 H+ (R00859, EC 1.8.7.1). Catalysed by sulfite reductase (ferredoxin): J4N02_12475.

Reaction sequence 9 (genes listed for only part of it):
(1) Nitrate <=> Nitrite. Reaction R00798 (J4N02_05270, narH, narI), as in step 1 of reaction sequence 2.
(2) Nitrite <=> Nitric oxide. Nitric oxide + H2O + Ferricytochrome c <=> Nitrite + Ferrocytochrome c + H+ (R00783, EC 1.7.2.1). Catalysed by nitrite reductase (NO-forming): J4N02_04440. Alternatively: Nitric oxide + H2O + Oxidized azurin <=> Nitrite + Reduced azurin + H+ (R00785, EC 1.7.2.1). Catalysed by nitrite reductase (NO-forming): J4N02_04440.
(3) Nitric oxide <=> Nitrous oxide. Reaction R00294. No gene is listed for this step.
(4) Nitrous oxide <=> Nitrogen. Reaction R02804. No gene is listed for this step.

Reaction sequence 10 (genes listed for only part of it):
(1) Catechol <=> cis,cis-Muconate. Reaction R00817. No gene is listed for this step.
(2) cis,cis-Muconate <=> (S)-5-Oxo-2,5-dihydrofuran-2-acetate. Reaction R06989. No gene is listed for this step.
(3) (S)-5-Oxo-2,5-dihydrofuran-2-acetate <=> 2-Oxo-2,3-dihydrofuran-5-acetate (R06990, EC 5.3.3.4). Catalysed by muconolactone D-isomerase: catC (J4N02_02060).
(4) 2-Oxo-2,3-dihydrofuran-5-acetate <=> 3-Oxoadipate. 2-Oxo-2,3-dihydrofuran-5-acetate + H2O <=> 3-Oxoadipate (R02991, EC 3.1.1.24). Catalysed by 3-oxoadipate enol-lactonase / 4-carboxymuconolactone decarboxylase: J4N02_07160.

Further reactions:
Acetyl-CoA <=> Malonyl-CoA. ATP + Acetyl-CoA + HCO3- <=> ADP + Orthophosphate + Malonyl-CoA (R00742, EC 6.4.1.2). Catalysed by acetyl-CoA/propionyl-CoA/long-chain acyl-CoA carboxylase, biotin carboxylase, biotin carboxyl carrier protein: J4N02_11685.
Propanoyl-CoA <=> (S)-Methylmalonyl-CoA. ATP + Propanoyl-CoA + HCO3- <=> ADP + Orthophosphate + (S)-Methylmalonyl-CoA (R01859, EC 6.4.1.3). Catalysed by acetyl-CoA/propionyl-CoA/long-chain acyl-CoA carboxylase, biotin carboxylase, biotin carboxyl carrier protein: J4N02_11685; propionyl-CoA/long-chain acyl-CoA carboxylase carboxyl transferase subunit: J4N02_11660.
(S)-Methylmalonyl-CoA <=> (R)-Methylmalonyl-CoA. (R)-Methylmalonyl-CoA <=> (S)-Methylmalonyl-CoA (R02765, EC 5.1.99.1). Catalysed by methylmalonyl-CoA/ethylmalonyl-CoA epimerase: mce (J4N02_09060).
(R)-Methylmalonyl-CoA <=> Succinyl-CoA (R00833, EC 5.4.99.2). Catalysed by methylmalonyl-CoA mutase: mutA (J4N02_12250), scpA (J4N02_12255).
(S)-3-Hydroxybutanoyl-CoA <=> Acetoacetyl-CoA. (S)-3-Hydroxybutanoyl-CoA + NAD+ <=> Acetoacetyl-CoA + NADH + H+ (R01975, EC 1.1.1.35). Catalysed by 3-hydroxyacyl-CoA dehydrogenase: J4N02_00510.
Acetoacetyl-CoA <=> Acetyl-CoA. 2 Acetyl-CoA <=> CoA + Acetoacetyl-CoA (R00238, EC 2.3.1.9). Catalysed by acetyl-CoA C-acetyltransferase: J4N02_06030, J4N02_15010, J4N02_15285.
(2S)-Ethylmalonyl-CoA <=> (2R)-Ethylmalonyl-CoA (R09979, EC 5.1.99.1). Catalysed by methylmalonyl-CoA/ethylmalonyl-CoA epimerase: mce.
Oxaloacetate + Acetyl-CoA <=> Citrate. Citrate + CoA <=> Acetyl-CoA + H2O + Oxaloacetate (R00351, EC 2.3.3.1). Catalysed by citrate synthase: J4N02_04820, J4N02_16505.
Isocitrate <=> Oxalosuccinate. Isocitrate + NADP+ <=> Oxalosuccinate + NADPH + H+ (R01899, EC 1.1.1.42). Catalysed by isocitrate dehydrogenase: J4N02_04800.
Oxalosuccinate <=> 2-Oxoglutarate. Oxalosuccinate <=> 2-Oxoglutarate + CO2 (R00268, EC 1.1.1.42). Catalysed by isocitrate dehydrogenase: J4N02_04800.
2-Oxoglutarate <=> L-Glutamate. L-Glutamate + NADP+ + H2O <=> 2-Oxoglutarate + Ammonia + NADPH + H+ (R00248, EC 1.4.1.13, 1.4.1.4). Catalysed by glutamate dehydrogenase (NADP+): gdhA (J4N02_06615); glutamate synthase (NADPH) large chain: gltB (J4N02_08880); glutamate synthase (NADPH) small chain: J4N02_08875.
5-Oxopentanoate <=> Glutarate. 5-Oxopentanoate + NAD+ + H2O <=> Glutarate + NADH + H+ (R02401, EC 1.2.1.20). Catalysed by succinate-semialdehyde dehydrogenase / glutarate-semialdehyde dehydrogenase: J4N02_12910, J4N02_14000.
L-Lysine <=> D-Lysine (R00460, EC 5.1.1.10). Catalysed by amino-acid racemase: J4N02_01590.
L-2-Aminoadipate 6-semialdehyde <=> L-2-Aminoadipate (R13037). Catalysed by L-aminoadipate-semialdehyde dehydrogenase: J4N02_12680.
Glycine <=> L-Serine. 5,10-Methylenetetrahydrofolate + Glycine + H2O <=> Tetrahydrofolate + L-Serine (R00945, EC 2.1.2.1). Catalysed by glycine hydroxymethyltransferase: J4N02_13695.
D-Glycerate <=> 2-Phospho-D-glycerate. D-Glycerate + ATP <=> 2-Phospho-D-glycerate + ADP (R08572, EC 2.7.1.165). Catalysed by glycerate 2-kinase: J4N02_05355, J4N02_06985.
2-Phospho-D-glycerate <=> Phosphoenolpyruvate. 2-Phospho-D-glycerate <=> Phosphoenolpyruvate + H2O (R00658, EC 4.2.1.11). Catalysed by enolase 1/2/3: eno (J4N02_13010).
trans-Cinnamate <=> cis-3-(3-Carboxyethenyl)-3,5-cyclohexadiene-1,2-diol. trans-Cinnamate + Oxygen + NADH + H+ <=> cis-3-(3-Carboxyethenyl)-3,5-cyclohexadiene-1,2-diol + NAD+ (R06783, EC 1.14.12.19). Catalysed by 3-phenylpropionate/trans-cinnamate dioxygenase ferredoxin reductase component: J4N02_00495, J4N02_00740; 3-phenylpropionate/trans-cinnamate dioxygenase ferredoxin component: J4N02_05935.
trans-3-Hydroxycinnamate <=> trans-2,3-Dihydroxycinnamate. trans-3-Hydroxycinnamate + Oxygen + NADH + H+ <=> trans-2,3-Dihydroxycinnamate + H2O + NAD+ (R06787, EC 1.14.13.127). Catalysed by 3-(3-hydroxy-phenyl)propionate hydroxylase: J4N02_02570.
Acetate <=> Acetyl-CoA. ATP + Acetate + CoA <=> AMP + Diphosphate + Acetyl-CoA (R00235, EC 6.2.1.1). Catalysed by acetyl-CoA synthetase: J4N02_06210, J4N02_14345.
Formate + Tetrahydrofolate <=> 10-Formyltetrahydrofolate. Tetrahydrofolate + Formate + ATP <=> ADP + Orthophosphate + 10-Formyltetrahydrofolate (R00943, EC 6.3.4.3). Catalysed by formate--tetrahydrofolate ligase: J4N02_12080.
10-Formyltetrahydrofolate <=> 5,10-Methenyltetrahydrofolate. 5,10-Methenyltetrahydrofolate + H2O <=> 10-Formyltetrahydrofolate + H+ (R01655, EC 3.5.4.9). Catalysed by methylenetetrahydrofolate dehydrogenase (NADP+) / methenyltetrahydrofolate cyclohydrolase: J4N02_06195.
5,10-Methenyltetrahydrofolate <=> 5,10-Methylenetetrahydrofolate. 5,10-Methylenetetrahydrofolate + NADP+ <=> 5,10-Methenyltetrahydrofolate + NADPH (R01220, EC 1.5.1.5). Catalysed by methylenetetrahydrofolate dehydrogenase (NADP+) / methenyltetrahydrofolate cyclohydrolase: J4N02_06195.
5,10-Methylenetetrahydrofolate <=> 5-Methyltetrahydrofolate. 5-Methyltetrahydrofolate + NAD+ <=> 5,10-Methylenetetrahydrofolate + NADH + H+ (R07168, EC 1.5.1.54). Catalysed by methylenetetrahydrofolate reductase (NADH): J4N02_05505.
(2R)-3-Sulfolactate <=> 3-Sulfopyruvate. (2R)-3-Sulfolactate + NAD+ <=> 3-Sulfopyruvate + NADH + H+ (R07136, EC 1.1.1.37). Catalysed by malate dehydrogenase: J4N02_10510.

Name of this pathway: Microbial metabolism in diverse environments - Propioniciclava sp. MC1595
KEGG pathway brt01120
Class: Pathway map
